One subsystem of AGORA2 Streptococcus mutans TCI 78, a genome-scale metabolic model of Streptococcus mutans TCI 78, version 2.01: 6 reactions and 12 genes.

1. Ferroxidase, EC 1.16.3.1
   4 Fe2+ + 4 H+ + O2 → 4 Fe3+ + 2 H2O  (cytosol)
   Genes: K5C_RS0102440

2. GTP diphosphokinase, EC 2.7.6.5
   ATP + GTP → AMP + Guanosine 3-diphosphate 5-triphosphate + H+  (cytosol)
   Genes: K5C_RS0109120 or (yjbM [WP_002262292.1] or K5C_RS0104745 or K5C_RS0104135)

3. 5-Nucleotidase (dTMP), EC 3.1.3.35, 3.1.3.5, 3.1.3.89
   H2O + NMN → phosphate + N-Ribosylnicotinamide  (cytosol)
   Genes: WP_032497963.1 or WP_019320717.1 or K5C_RS0105485

4. Riboflavin Kinase, EC 2.7.1.26
   ATP + Riboflavin → ADP + FMN + H+  (cytosol)
   Genes: K5C_RS0105195 and K5C_RS0105195

5. FMN Adenylyltransferase, EC 2.7.7.2
   ATP + FMN + H+ → FAD + Diphosphate  (cytosol)
   Genes: K5C_RS0105195 and K5C_RS0105195

6. FMN reductase, EC 1.5.1.29
   FMN + H+ + NADH → Reduced FMN + NAD+  (cytosol)
   Genes: I6L88_RS09460 [WP_002263481.1] or WP_002269739.1 or I6L88_RS03975 [WP_002262251.1]

Genes: K5C_RS0102440, K5C_RS0105195, I6L88_RS09460, WP_002269739.1, I6L88_RS03975, K5C_RS0109120, yjbM, K5C_RS0104745, K5C_RS0104135, WP_032497963.1, WP_019320717.1, K5C_RS0105485

Subsystem: Vitamin B2 metabolism